Salmonella_FBA (paus-5/FBA_with_cobra): Transport, periplasmatic
Organism: Salmonella enterica subsp. enterica serovar Typhimurium str. LT2
4 reactions and 2 genes.
The model file names no subsystems; reactions are grouped by the subsystem or pathway that their identifiers have in BiGG, VMH, KEGG or MetaCyc, so a group may be only a fragment of its pathway.

- Cytidine [periplasm] + H [periplasm] <-> Cytidine [cytoplasm] + H [cytoplasm]. cytidine transport in via proton symport reversible periplasm, encoded by xapB.
- H [periplasm] + Thymidine [periplasm] <-> H [cytoplasm] + Thymidine [cytoplasm]. thymidine transport in via proton symport reversible periplasm, encoded by xapB.
- H [periplasm] + Uridine [periplasm] <-> H [cytoplasm] + Uridine [cytoplasm]. uridine transport in via proton symport reversible periplasm, encoded by xapB.
- Citrate [periplasm] + H [periplasm] -> Citrate [cytoplasm] + H [cytoplasm]. Citrate proton symport periplasm, encoded by citA.